One subsystem of Path2Models BMID000000141176, a genome-scale metabolic model of Erythrobacter litoralis (strain HTCC2594): 3 reactions and 10 genes.
The model assigns no subsystems; reactions are grouped by the KEGG pathway of their KEGG reaction, so a group may be only a fragment of its pathway. Arrows are two-way because the pipeline did not curate directions.

1. (R)-3-Hydroxybutanoate:NAD+ oxidoreductase, EC 1.1.1.30
   (R)-3-hydroxybutanoate + NAD(+) <-> H(+) + NADH(2-) + acetoacetate  (intracellular)
   Genes: ELI_07105 or MetaCyc_GHLE_1451_MONOMER

2. succinyl-CoA:acetoacetate CoA-transferase, EC 2.8.3.5
   acetoacetate + succinyl-CoA(5-) <-> acetoacetyl-CoA(4-) + succinate(2-)  (intracellular)
   Genes: ELI_14300 or ELI_14310

3. Acetyl-CoA:acetyl-CoA C-acetyltransferase, EC 2.3.1.16, 2.3.1.9
   CoA + acetoacetyl-CoA(4-) <-> 2 acetyl-CoA(4-)  (intracellular)
   Genes: ELI_00045 or ELI_00285 or ELI_01475 or ELI_06705 or ELI_12035 or ELI_12090

Genes: ELI_00045, ELI_00285, ELI_01475, ELI_06705, ELI_12035, ELI_12090, ELI_07105, MetaCyc_GHLE_1451_MONOMER, ELI_14300, ELI_14310

Subsystem: Synthesis and degradation of ketone bodies